Nostoc-punctiforme (paromita98/RECONSTRUCTION-OF-GENOME-SCALE-METABOLIC-MODEL): nicotine degradation IV
Organism: Nostoc punctiforme
23 reactions and 1 gene.

1. UDPglucuronate beta-D-glucuronosyltransferase(acceptor-unspecific) (rxn01697_c0), EC 2.4.1.17
   UDPglucuronate + Estrone <=> UDP + Estrone glucuronide  (cytosol)

2. UDPglucuronate beta-D-glucuronosyltransferase(acceptor-unspecific) (rxn01721_c0), EC 2.4.1.17
   2 H+ + 2 UDPglucuronate + Bilirubin => 2 UDP + Bilirubin-bisglucuronoside  (cytosol)

3. UDPglucuronate beta-D-glucuronosyltransferase(acceptor-unspecific) (rxn01795_c0), EC 2.4.1.17
   UDPglucuronate + Androsterone <=> UDP + Androsterone glucuronide  (cytosol)

4. 17beta-hydroxysteroid UDP-glucuronosyltransferase (rxn01812_c0), EC 2.4.1.17
   UDPglucuronate + Testosterone <=> UDP + Testosterone glucuronide  (cytosol)

5. rxn02078 (rxn02078_c0), EC 2.4.1.17
   H+ + UDPglucuronate + Tretin M => UDP + Retinoyl glucuronide  (cytosol)

6. UDPglucuronate beta-D-glucuronosyltransferase(acceptor-unspecific) (rxn02217_c0), EC 2.4.1.17
   UDPglucuronate + Estradiol <=> UDP + Estradiol-17beta 3-glucuronide  (cytosol)

7. N,N-dimethylaniline,NADPH:oxygen oxidoreductase(N-oxide-forming) (rxn02398_c0), EC 1.14.13.8, 1.13.12.11
   H+ + O2 + NADPH + N,N-Dimethylaniline <=> H2O + NADP + N,N-Dimethylaniline N-oxide  (cytosol)
   Genes: NC_010628_1_2520117_2518579

8. UDPglucuronate beta-D-glucuronosyltransferase(acceptor-unspecific) (rxn03024_c0), EC 2.4.1.17
   UDPglucuronate + Etiocholan-3alpha-ol-17-one <=> UDP + Etiocholan-3alpha-ol-17-one 3-glucuronide  (cytosol)

9. UDPglucuronate beta-D-glucuronosyltransferase(acceptor-unspecific) (rxn03025_c0), EC 2.4.1.17
   UDPglucuronate + 2-Methoxyestrone <=> UDP + 2-Methoxyestrone 3-glucuronide  (cytosol)

10. UDPglucuronate beta-D-glucuronosyltransferase(acceptor-unspecific) (rxn03026_c0), EC 2.4.1.17
   UDPglucuronate + 2-Methoxyestradiol-17beta <=> UDP + 2-Methoxy-estradiol-17beta 3-glucuronide  (cytosol)

11. UDPglucuronate beta-D-glucuronosyltransferase(acceptor-unspecific) (rxn03202_c0), EC 2.4.1.17
   UDPglucuronate + Estriol <=> UDP + 16-Glucuronide-estriol  (cytosol)

12. N,N,N-trimethylamine,NADPH:oxygen oxidoreductase (N-oxide-forming) (rxn03899_c0), EC 1.14.13.8, 1.13.12.11
   O2 + NADH + (CH3)3N => H2O + NAD + (CH3)3NO  (cytosol)
   Genes: NC_010628_1_2520117_2518579

13. UDP-glucuronate beta-D-glucuronosyltransferase (rxn04909_c0), EC 2.4.1.17
   UDPglucuronate + Trichloroethanol <=> UDP + Urochloralic acid  (cytosol)

14. rxn11787 (rxn11787_c0), EC 2.4.1.17
   UDPglucuronate + SN-38 <=> UDP + SN-38G  (cytosol)

15. rxn11789 (rxn11789_c0), EC 2.4.1.17
   UDPglucuronate + Codeine <=> UDP + Codeine-6-glucuronide  (cytosol)

16. rxn11790 (rxn11790_c0), EC 2.4.1.17
   UDPglucuronate + Morphine <=> UDP + Morphine-3-glucuronide  (cytosol)

17. rxn11791 (rxn11791_c0), EC 2.4.1.17
   UDPglucuronate + Morphine <=> UDP + Morphine-6-glucuronide  (cytosol)

18. tamoxifen,NADPH:oxygen oxidoreductase (N-oxide-forming) (rxn11794_c0), EC 1.14.13.8, 1.13.12.11
   O2 + NADPH + Tamoxifen <=> H2O + NADP + Tamoxifen N-oxide  (cytosol)
   Genes: NC_010628_1_2520117_2518579

19. UDPglucuronate beta-D-glucuronosyltransferase (acceptor-unspecific) (rxn14014_c0), EC 2.4.1.17
   UDPglucuronate + ROH <=> UDP + Glucuronide  (cytosol)

20. UDP-glucuronate glucuronohydrolase (rxn14144_c0), EC 2.4.1.17
   H2O + UDPglucuronate => UDP + Glucuronate  (cytosol)

21. UDP-glucuronate glucuronohydrolase (rxn15770_c0), EC 2.4.1.17
   H2O + UDPglucuronate => UDP + beta-D-Glucuronic acid  (cytosol)

22. R09426 (rxn16263_c0), EC 2.4.1.17
   UDPglucuronate + 4-(Methylnitrosamino)-1-(3-pyridyl)-1-butanol <=> UDP + 4-(Methylnitrosamino)-1-(3-pyridyl)-1-butanol glucuronide  (cytosol)

23. R09427 (rxn16264_c0), EC 2.4.1.17
   H+ + UDPglucuronate + 4-(Methylnitrosamino)-1-(3-pyridyl)-1-butanol <=> UDP + NNAL-N-glucuronide  (cytosol)